SRR9219888.asm1 (Gibbons-Lab/2021_microbiome_course_data): Iron uptake and metabolism
Organism: an organism or community that the file does not name
7 reactions and 9 genes.
The model file names no subsystems; reactions are grouped by the subsystem or pathway that their identifiers have in BiGG, VMH, KEGG or MetaCyc, so a group may be only a fragment of its pathway.

- ATP [cytosol] + Fe(III)dicitrate [periplasm] + H2O [cytosol] → ADP [cytosol] + Fe(III)dicitrate [cytosol] + H+ [cytosol] + Phosphate [cytosol]. Iron transport from ferric dicitrate via ABC system  periplasm, encoded by k141_106_18 or (k141_27_33 and k141_27_34).
- 2 Citrate + Iron (Fe3+) ⇌ Fe(III)dicitrate in the cytosol. Ferric dicitrate chelation, spontaneous (no gene).
- 2 Fe(III)dicitrate + Reduced FMN → 4 Citrate + 2 Fe2+ + FMN C17H19N4O9P + 2 H+ in the cytosol. Ferric dicitrate reductase  fmn, encoded by k141_20_26.
- Ferrypyoverdine P putida KT2440 specific [extracellular space] + H+ [periplasm] → Ferrypyoverdine P putida KT2440 specific [periplasm] + H+ [cytosol]. Ferrypioverdine  Pputida specific  Ton dependent transport, encoded by k141_118_18 and k141_118_19 and k141_265_42.
- 2 Ferrypyoverdine P putida KT2440 specific + Reduced pyrroloquinoline-quinone ⇌ 2 Fe2+ + 2 H+ + Pyrroloquinoline-quinone + 2 Pyoverdine P putida specific in the periplasm. Ferrypyoverdine  dissociation reduction  Pputida specific, no gene assigned.
- ATP [cytosol] + H2O [cytosol] + Pyoverdine P putida specific [periplasm] → ADP [cytosol] + H+ [cytosol] + Phosphate [cytosol] + Pyoverdine P putida specific [extracellular space]. Pyoverdine export system, encoded by k141_188_5 and k141_293_37.
- Iron (Fe3+) + Pyoverdine P putida specific ⇌ Ferrypyoverdine P putida KT2440 specific in the extracellular space. Ferripyoverdine complex formation  P putida KT2440 specific, spontaneous (no gene).